One subsystem of EMBL GEMs Fervidobacterium thailandensis FC2004, a genome-scale metabolic model of Fervidobacterium thailandensis FC2004: 84 reactions and 39 genes.
The model file names no subsystems; reactions are grouped by the subsystem or pathway that their identifiers have in BiGG, VMH, KEGG or MetaCyc, so a group may be only a fragment of its pathway.

reaction | equation | compartment | EC | gene rule | PMID
Adenylate kinase | AMP + ATP <-> 2 ADP | cytosol | 2.7.4.3 | WP_069293219.1 | -
Adentylate kinase (GTP) | AMP + GTP <-> ADP + GDP | cytosol | 2.7.4.4 | WP_069292143.1 | -
Adenylate cyclase | ATP -> CAMP + Diphosphate | cytosol | 4.6.1.1 | - | -
3',5'-cyclic-nucleotide phosphodiesterase | CAMP + H2O -> AMP + H+ | cytosol | 3.1.4.53 | WP_069293142.1 | -
ADPribose diphosphatase | ADPribose + H2O -> AMP + 2 H+ + Alpha-D-Ribose 5-phosphate | cytosol | 3.6.1.13 | WP_069293483.1 | -
ATP amine hydrolysis (spontaneous) | ATP + H+ + H2O -> ITP + Ammonium | cytosol | 3.5.4.18 | none (spontaneous) | -
Nucleoside-triphosphatase (ITP) | H2O + ITP -> H+ + IDP + Phosphate | cytosol | 3.6.1.5 | WP_069292523.1 | -
Nucleoside triphosphate pyrophosphorylase (itp) | H2O + ITP -> H+ + IMP + Diphosphate | cytosol | 3.6.1.8 | WP_069292165.1 | -
5'-nucleotidase (IMP) | H2O + IMP -> Inosine + Phosphate | cytosol | 3.1.3.5 | WP_069292139.1 or WP_069293024.1 | -
Purine-nucleoside phosphorylase (Inosine) | Inosine + Phosphate <-> Hypoxanthine + Alpha-D-Ribose 1-phosphate | cytosol | 2.4.2.15 | WP_069292662.1 or WP_069292751.1 | -
Hypoxanthine phosphoribosyltransferase (Hypoxanthine) | Hypoxanthine + 5-Phospho-alpha-D-ribose 1-diphosphate -> IMP + Diphosphate | cytosol | 2.4.2.8 | WP_069293879.1 | -
Purine-nucleoside phosphorylase (Deoxyinosine) | Deoxyinosine + Phosphate <-> 2-Deoxy-D-ribose 1-phosphate + Hypoxanthine | cytosol | 2.4.2.4 | WP_069292662.1 | -
Purine-nucleoside phosphorylase (Deoxyadenosine) | Deoxyadenosine + Phosphate <-> 2-Deoxy-D-ribose 1-phosphate + Adenine | cytosol | 2.4.2.1 | WP_069292662.1 or WP_069292751.1 | -
Purine-nucleoside phosphorylase (Deoxyguanosine) | Deoxyguanosine + Phosphate <-> 2-Deoxy-D-ribose 1-phosphate + Guanine | cytosol | 2.4.2.4 | WP_069292662.1 or WP_069292751.1 | -
Thymidine phosphorylase | Phosphate + Thymidine <-> 2-Deoxy-D-ribose 1-phosphate + Thymine | cytosol | 2.4.2.4 | WP_069292197.1 | -
Guanine phosphoribosyltransferase | Guanine + 5-Phospho-alpha-D-ribose 1-diphosphate -> GMP + Diphosphate | cytosol | 2.4.2.8 | WP_069292294.1 | -
Guanylate kinase (GMP:ATP) | ATP + GMP <-> ADP + GDP | cytosol | 2.7.4.8 | WP_069292143.1 | -
5'-nucleotidase (GMP) | GMP + H2O -> Guanosine + Phosphate | cytosol | 3.1.3.5 | WP_069292139.1 or WP_069293024.1 or WP_069293303.1 | -
Purine-nucleoside phosphorylase (Guanosine) | Guanosine + Phosphate <-> Guanine + Alpha-D-Ribose 1-phosphate | cytosol | 2.4.2.15 | WP_069292662.1 or WP_069292751.1 | -
Purine-nucleoside phosphorylase (Adenosine) | Adenosine + Phosphate <-> Adenine + Alpha-D-Ribose 1-phosphate | cytosol | 2.4.2.1 | WP_069292662.1 or WP_069292751.1 | -
Adenine deaminase | Adenine + H+ + H2O -> Hypoxanthine + Ammonium | cytosol | 3.5.4.2 | WP_069292593.1 | -
Adenine phosphoribosyltransferase | Adenine + 5-Phospho-alpha-D-ribose 1-diphosphate -> AMP + Diphosphate | cytosol | 2.4.2.8 | WP_069292294.1 | -
Purine-nucleoside phosphorylase (Xanthosine) | Phosphate + Xanthosine <-> Alpha-D-Ribose 1-phosphate + Xanthine | cytosol | 2.4.2.1 | WP_069292662.1 | -
Xanthine phosphoribosyltransferase | 5-Phospho-alpha-D-ribose 1-diphosphate + Xanthine -> Diphosphate + Xanthosine 5'-phosphate | cytosol | 2.4.2.8 | WP_069293879.1 | -
5'-nucleotidase (XMP) | H2O + Xanthosine 5'-phosphate -> Phosphate + Xanthosine | cytosol | 3.1.3.5 | WP_069292139.1 or WP_069293024.1 or WP_069293303.1 | -
CMP nucleosidase | CMP + H2O -> Cytosine + Alpha-D-Ribose 5-phosphate | cytosol | 3.2.2.10 | - | -
Cytidylate kinase (CMP) | ATP + CMP <-> ADP + CDP | cytosol | 2.7.4.25 | WP_069292301.1 or WP_069292846.1 | -
Nucleoside-diphosphate kinase (ATP:CDP) | ATP + CDP <-> ADP + CTP | cytosol | 2.7.4.6 | WP_069293420.1 | -
Nucleoside-triphosphatase (CTP) | CTP + H2O -> CDP + H+ + Phosphate | cytosol | 3.6.1.5 | WP_069292523.1 | -
Ribonucleoside-diphosphate reductase (CDP) | CDP + Reduced thioredoxin -> DCDP + H2O + Oxidized thioredoxin | cytosol | 1.17.4.1 | WP_069292323.1 | -
Cytidylate kinase (dCMP) | ATP + DCMP <-> ADP + DCDP | cytosol | 2.7.4.25 | WP_069292301.1 or WP_069292846.1 | -
Nucleoside-diphosphate kinase (ATP:dCDP) | ATP + DCDP <-> ADP + DCTP | cytosol | 2.7.4.6 | WP_069293420.1 | -
Nucleoside triphosphate pyrophosphorylase (dctp) | DCTP + H2O -> DCMP + H+ + Diphosphate | cytosol | 3.6.1.65 | WP_069292549.1 | -
5'-nucleotidase (dCMP) | DCMP + H2O -> Deoxycytidine + Phosphate | cytosol | 3.1.3.89 | WP_069292139.1 or WP_069293303.1 | -
Deoxycytidine deaminase | Deoxycytidine + H+ + H2O -> Deoxyuridine + Ammonium | cytosol | 3.5.4.5 | WP_069293706.1 | -
Deoxyuridine kinase (ATP:Deoxyuridine) | ATP + Deoxyuridine -> ADP + DUMP + H+ | cytosol | 2.7.1.21 | WP_071608642.1 | -
5'-nucleotidase (dUMP) | DUMP + H2O -> Deoxyuridine + Phosphate | cytosol | 3.1.3.89 | WP_069292139.1 or WP_069293303.1 | -
Uridylate kinase (dUMP) | ATP + DUMP <-> ADP + DUDP | cytosol | 2.7.4.9 | WP_069292301.1 or WP_069292846.1 | -
Nucleoside-diphosphate kinase (ATP:dUDP) | ATP + DUDP <-> ADP + DUTP | cytosol | 2.7.4.6 | WP_069293420.1 | -
DUTP diphosphatase | DUTP + H2O -> DUMP + H+ + Diphosphate | cytosol | 3.6.1.23 | WP_069292549.1 | -
Nucleoside triphosphate pyrophosphorylase (ctp) | CTP + H2O -> CMP + H+ + Diphosphate | cytosol | 3.6.1.8 | WP_069292549.1 | -
Ribonucleoside triphosphate reductase  CTP | CTP + Reduced thioredoxin -> DCTP + H2O + Oxidized thioredoxin | cytosol | 1.17.4.2 | WP_069293281.1 | -
Diguanylate cyclase | 2 GTP -> 2 Diphosphate + Cyclic diguanosine monophosphate | cytosol | - | WP_069292644.1 or WP_069292885.1 or WP_069292886.1 or WP_069292904.1 or WP_069293142.1 or WP_069293433.1 or WP_069293708.1 or WP_069293808.1 | -
GTP diphosphohydrolase | GTP + 2 H2O -> GMP + 2 H+ + 2 Phosphate | cytosol | 3.6.1.5 | WP_069292654.1 | -
GTP amine hydrolysis (spontaneous) | GTP + H+ + H2O -> Ammonium + XTP | cytosol | - | none (spontaneous) | -
Nucleoside triphosphate pyrophosphorylase (xtp) | H2O + XTP -> H+ + Diphosphate + Xanthosine 5'-phosphate | cytosol | 3.6.1.66 | WP_069292165.1 | -
Linear diguanylate phosphodiesterase | H2O + 5-Phosphoguanylyl(3->5)guanosine -> 2 GMP + H+ | cytosol | - | - | -
Nucleoside-diphosphate kinase (ATP:GDP) | ATP + GDP <-> ADP + GTP | cytosol | 2.7.4.6 | WP_069293420.1 | -
Nucleoside-diphosphate kinase (ATP:UDP) | ATP + UDP <-> ADP + UTP | cytosol | 2.7.4.6 | WP_069293420.1 | -
Nucleoside triphosphate pyrophosphorylase (utp) | H2O + UTP -> H+ + Diphosphate + UMP | cytosol | 3.6.1.8 | WP_069292549.1 | -
5'-nucleotidase (UMP) | H2O + UMP -> Phosphate + Uridine | cytosol | 3.1.3.5 | WP_069292139.1 or WP_069293024.1 or WP_069293303.1 | -
Uridine kinase  ATPUridine | ATP + Uridine -> ADP + H+ + UMP | cytosol | 2.7.1.48 | WP_069293023.1 or WP_069293381.1 | -
UMP kinase | ATP + UMP <-> ADP + UDP | cytosol | 2.7.4.4 | WP_069292301.1 or WP_069292846.1 | -
Uridine kinase (GTP:Uridine) | GTP + Uridine -> GDP + H+ + UMP | cytosol | 2.7.1.48 | WP_069293023.1 or WP_069293381.1 | -
Ribonucleoside triphosphate reductase  UTP | Reduced thioredoxin + UTP -> DUTP + H2O + Oxidized thioredoxin | cytosol | 1.17.4.2 | WP_069293281.1 | -
Nicotinate-nucleotide adenylyltransferase | ATP + H+ + Nicotinate D-ribonucleotide <-> Deamino-NAD+ + Diphosphate | cytosol | 2.7.7.18 | WP_083996584.1 | -
5'-nucleotidase (CMP) | CMP + H2O -> Cytidine + Phosphate | cytosol | 3.1.3.91 | WP_069292139.1 or WP_069293024.1 or WP_069293303.1 | -
Cytidine deaminase | Cytidine + H+ + H2O -> Ammonium + Uridine | cytosol | 3.5.4.5 | WP_069293706.1 | -
ATP:cytidine 5'-phosphotransferase | ATP + Cytidine -> ADP + CMP + H+ | cytosol | 2.7.1.48 | WP_069293023.1 | -
Cytidine kinase (GTP) | Cytidine + GTP -> CMP + GDP + H+ | cytosol | 2.7.1.48 | WP_069293023.1 or WP_069293381.1 | -
5'-nucleotidase (AMP) | AMP + H2O -> Adenosine + Phosphate | cytosol | 3.1.3.5 | WP_069292139.1 or WP_069293024.1 or WP_069293303.1 | -
Adenosine deaminase | Adenosine + H+ + H2O -> Inosine + Ammonium | cytosol | 3.5.4.4 | WP_069292865.1 | -
Nucleoside-triphosphatase (GTP) | GTP + H2O -> GDP + H+ + Phosphate | cytosol | 3.6.5.6 | WP_069292523.1 | -
Nucleoside triphosphate pyrophosphorylase (gtp) | GTP + H2O -> GMP + H+ + Diphosphate | cytosol | 3.6.1.8 | WP_069292549.1 | -
Nucleoside triphosphate pyrophosphorylase (atp) | ATP + H2O -> AMP + H+ + Diphosphate | cytosol | 3.6.1.8 | WP_069292549.1 | -
Ribonucleoside-diphosphate reductase (ADP) | ADP + Reduced thioredoxin -> DADP + H2O + Oxidized thioredoxin | cytosol | 1.17.4.1 | WP_069292323.1 | -
Deoxyadenylate kinase | ATP + DAMP <-> ADP + DADP | cytosol | 2.7.4.3 | WP_069293049.1 | -
Nucleoside-diphosphate kinase (ATP:dADP) | ATP + DADP <-> ADP + DATP | cytosol | 2.7.4.6 | WP_069293420.1 | -
Nucleoside triphosphate pyrophosphorylase (datp) | DATP + H2O -> DAMP + H+ + Diphosphate | cytosol | 3.6.1.19 | WP_069292549.1 | -
5'-nucleotidase (dAMP) | DAMP + H2O -> Deoxyadenosine + Phosphate | cytosol | 3.1.3.89 | WP_069292139.1 or WP_069293303.1 | -
Deoxyadenosine deaminase | Deoxyadenosine + H+ + H2O -> Deoxyinosine + Ammonium | cytosol | 3.5.4.4 | - | -
Ribonucleoside-diphosphate reductase (GDP) | GDP + Reduced thioredoxin -> DGDP + H2O + Oxidized thioredoxin | cytosol | 1.17.4.1 | WP_069292323.1 | -
Nucleoside-diphosphate kinase (ATP:dGDP) | ATP + DGDP <-> ADP + DGTP | cytosol | 2.7.4.6 | WP_069293420.1 | -
Nucleoside triphosphate pyrophosphorylase (dgtp) | DGTP + H2O -> DGMP + H+ + Diphosphate | cytosol | 3.6.1.19 | WP_069292549.1 | -
5'-nucleotidase (dGMP) | DGMP + H2O -> Deoxyguanosine + Phosphate | cytosol | 3.1.3.89 | WP_069292139.1 or WP_069293303.1 | -
Ribonucleoside-diphosphate reductase (UDP) | Reduced thioredoxin + UDP -> DUDP + H2O + Oxidized thioredoxin | cytosol | 1.17.4.1 | WP_069292323.1 | -
Ribonucleoside triphosphate reductase  ATP | ATP + Reduced thioredoxin -> DATP + H2O + Oxidized thioredoxin | cytosol | 1.17.4.2 | WP_069293281.1 | -
Ribonucleoside triphosphate reductase  GTP | GTP + Reduced thioredoxin -> DGTP + H2O + Oxidized thioredoxin | cytosol | 1.17.4.2 | WP_069293281.1 | -
Uracil phosphoribosyltransferase | 5-Phospho-alpha-D-ribose 1-diphosphate + Uracil -> Diphosphate + UMP | cytosol | 2.4.2.9 | WP_069292874.1 or WP_069293042.1 | -
DTMP kinase | ATP + DTMP <-> ADP + DTDP | cytosol | 2.7.4.9 | WP_069292688.1 | -
Nucleoside-diphosphate kinase (ATP:dTDP) | ATP + DTDP <-> ADP + DTTP | cytosol | 2.7.4.6 | WP_069293420.1 | -
Nucleoside triphosphate pyrophosphorylase (dttp) | DTTP + H2O -> DTMP + H+ + Diphosphate | cytosol | 3.6.1.19 | WP_069292549.1 | -
5'-nucleotidase (dTMP) | DTMP + H2O -> Phosphate + Thymidine | cytosol | 3.1.3.89 | WP_069292139.1 or WP_069293303.1 | -
Thymidine kinase (ATP:thymidine) | ATP + Thymidine -> ADP + DTMP + H+ | cytosol | 2.7.1.21 | WP_071608642.1 | -

Subsystem: Nucleotide Salvage Pathway